# Phenylalanine, tyrosine and tryptophan biosynthesis - Pantoea sp. MT58
KEGG pathway pamt00400
Organism: Pantoea sp. MT58 (Prokaryotes > Bacteria > Enterobacteria > Pantoea)
Projected from a reference pathway through KEGG orthologs, so not all of it need apply to this organism.
Only part of this genome's gene assignments is listed here.
Class: Metabolism > Amino acid metabolism

## Shikimate pathway, phosphoenolpyruvate + erythrose-4P => chorismate (module M00022, complete in this genome)
1) Phosphoenolpyruvate + D-Erythrose 4-phosphate => 2-Dehydro-3-deoxy-D-arabino-heptonate 7-phosphate. Reaction R01826.
2) 2-Dehydro-3-deoxy-D-arabino-heptonate 7-phosphate => 3-Dehydroquinate. 2-Dehydro-3-deoxy-D-arabino-heptonate 7-phosphate <=> 3-Dehydroquinate + Orthophosphate (R03083, EC 4.2.3.4). Catalysed by 3-dehydroquinate synthase: aroB (IAI47_01895).
3) 3-Dehydroquinate <=> 3-Dehydroshikimate. 3-Dehydroquinate <=> 3-Dehydroshikimate + H2O (R03084, EC 4.2.1.10). Catalysed by 3-dehydroquinate dehydratase II: aroQ (IAI47_02415).
4) 3-Dehydroshikimate <=> Shikimate. Shikimate + NADP+ <=> 3-Dehydroshikimate + NADPH + H+ (R02413, EC 1.1.1.25). Catalysed by shikimate dehydrogenase: aroE (IAI47_02315).
5) Shikimate => Shikimate 3-phosphate. ATP + Shikimate <=> ADP + Shikimate 3-phosphate (R02412, EC 2.7.1.71). Catalysed by shikimate kinase: aroK (IAI47_01890), aroL (IAI47_14930).
6) Shikimate 3-phosphate <=> 5-O-(1-Carboxyvinyl)-3-phosphoshikimate. Phosphoenolpyruvate + Shikimate 3-phosphate <=> Orthophosphate + 5-O-(1-Carboxyvinyl)-3-phosphoshikimate (R03460, EC 2.5.1.19). Catalysed by 3-phosphoshikimate 1-carboxyvinyltransferase: aroA (IAI47_12860).
7) 5-O-(1-Carboxyvinyl)-3-phosphoshikimate => Chorismate. 5-O-(1-Carboxyvinyl)-3-phosphoshikimate <=> Chorismate + Orthophosphate (R01714, EC 4.2.3.5). Catalysed by chorismate synthase: aroC (IAI47_06150).

## Tryptophan biosynthesis, chorismate => tryptophan (module M00023, complete in this genome)
1) Chorismate => Anthranilate. Chorismate + Ammonia <=> Anthranilate + Pyruvate + H2O (R00985, EC 4.1.3.27). Catalysed by anthranilate synthase component I: IAI47_09190. Alternatively: Chorismate + L-Glutamine <=> Anthranilate + Pyruvate + L-Glutamate (R00986, EC 4.1.3.27). Catalysed by anthranilate synthase component I: IAI47_09190.
2) Anthranilate <=> N-(5-Phospho-D-ribosyl)anthranilate. Reaction R01073.
3) N-(5-Phospho-D-ribosyl)anthranilate <=> 1-(2-Carboxyphenylamino)-1-deoxy-D-ribulose 5-phosphate. Reaction R03509.
4) 1-(2-Carboxyphenylamino)-1-deoxy-D-ribulose 5-phosphate <=> Indoleglycerol phosphate. Reaction R03508.
5) Indoleglycerol phosphate <=> L-Tryptophan. L-Serine + Indoleglycerol phosphate <=> L-Tryptophan + D-Glyceraldehyde 3-phosphate + H2O (R02722, EC 4.2.1.20). Catalysed by tryptophan synthase alpha chain: trpA (IAI47_09165).

## Phenylalanine biosynthesis, chorismate => phenylpyruvate => phenylalanine (module M00024, complete in this genome)
1) Chorismate <=> Prephenate (R01715, EC 5.4.99.5). Catalysed by chorismate mutase / prephenate dehydratase: pheA (IAI47_04410); chorismate mutase / prephenate dehydrogenase: tyrA (IAI47_04405).
2) Prephenate => Phenylpyruvate. Prephenate <=> Phenylpyruvate + H2O + CO2 (R01373, EC 4.2.1.51). Catalysed by chorismate mutase / prephenate dehydratase: pheA.
3) Phenylpyruvate <=> L-Phenylalanine. L-Phenylalanine + 2-Oxoglutarate <=> Phenylpyruvate + L-Glutamate (R00694, EC 2.6.1.57, 2.6.1.9). Catalysed by histidinol-phosphate aminotransferase: hisC (IAI47_07085); aromatic-amino-acid transaminase: IAI47_17835.

## Tyrosine biosynthesis, chorismate => HPP => tyrosine (module M00025, complete in this genome)
1) Chorismate <=> Prephenate. Reaction R01715 (pheA, tyrA), as in step 1 of module M00024.
2) Prephenate <=> 3-(4-Hydroxyphenyl)pyruvate. Prephenate + NAD+ <=> 3-(4-Hydroxyphenyl)pyruvate + CO2 + NADH + H+ (R01728, EC 1.3.1.12). Catalysed by chorismate mutase / prephenate dehydrogenase: tyrA.
3) 3-(4-Hydroxyphenyl)pyruvate <=> L-Tyrosine. L-Tyrosine + 2-Oxoglutarate <=> 3-(4-Hydroxyphenyl)pyruvate + L-Glutamate (R00734, EC 2.6.1.57, 2.6.1.9). Catalysed by histidinol-phosphate aminotransferase: hisC; aromatic-amino-acid transaminase: IAI47_17835.

## Further reactions
* Prephenate => L-Arogenate. Oxaloacetate + L-Arogenate <=> L-Aspartate + Prephenate (R01731, EC 2.6.1.57). Catalysed by aromatic-amino-acid transaminase: IAI47_17835.
* L-Arogenate => L-Phenylalanine. L-Arogenate <=> L-Phenylalanine + H2O + CO2 (R00691, EC 4.2.1.51). Catalysed by chorismate mutase / prephenate dehydratase: pheA.
* Indoleglycerol phosphate <=> Indole. Indoleglycerol phosphate <=> Indole + D-Glyceraldehyde 3-phosphate (R02340, EC 4.2.1.20). Catalysed by tryptophan synthase alpha chain: trpA.
* Indole => L-Tryptophan. L-Serine + Indole <=> L-Tryptophan + H2O (R00674, EC 4.2.1.20). Catalysed by tryptophan synthase alpha chain: trpA.

## Modules complete in this genome
* Shikimate pathway, phosphoenolpyruvate + erythrose-4P => chorismate (M00022)
* Tryptophan biosynthesis, chorismate => tryptophan (M00023)
* Phenylalanine biosynthesis, chorismate => phenylpyruvate => phenylalanine (M00024)
* Tyrosine biosynthesis, chorismate => HPP => tyrosine (M00025)
